One subsystem of 2026097.4 (emmamglass/Gardnerella_Pangenome), a genome-scale metabolic model of Bifidobacteriaceae bacterium VN002: 4 reactions and 5 genes.
The model file names no subsystems; reactions are grouped by the subsystem or pathway that their identifiers have in BiGG, VMH, KEGG or MetaCyc, so a group may be only a fragment of its pathway.
Gene identifiers with a prefix, such as gvh:HMPREF9231_0868, appear to be sequence matches in KEGG and can belong to other species.

reaction | equation | compartment | EC | gene rule | PMID
Propane-1,2-diol:NAD+ oxidoreductase | 1,2-Propanediol + NAD ⇌ L-Lactaldehyde + NADH + H+ | cytosol | 1.1.1.77 | gvh:HMPREF9231_0868 | -
2-Hydroxybutyrate:NAD+ oxidoreductase | 2-Hydroxybutyrate + NAD ⇌ 2-Oxobutyrate + NADH + H+ | cytosol | 1.1.1.27 | gva:HMPREF0424_0663 or gvg:HMPREF0421_20527 | -
2-Oxobutanoate formate lyase | CoA + 2-Oxobutyrate ⇌ Propionyl-CoA + Formate | cytosol | 2.3.1.-, 2.3.1.54 | gvg:HMPREF0421_20633 | -
ATP:propanoate phosphotransferase | Propionate + ATP ⇌ Propionyl phosphate + ADP | cytosol | 2.7.2.1, 2.7.2.15 | gvh:HMPREF9231_0976 | -

Subsystem: Propanoate metabolism